A KEGG organism pathway
Organism: Paenibacillus sp. FSL P4-0081 (Prokaryotes > Bacteria > Bacilli > Paenibacillus)
Derived from the reference map by orthology, which does not show that the pathway is active here.

## Genes
P40081_34225: DNA-directed RNA polymerase subunit beta [K03043; EC 2.7.7.6]
P40081_34220: DNA-directed RNA polymerase subunit beta' [K03046; EC 2.7.7.6]
P40081_34030: DNA-directed RNA polymerase subunit alpha [K03040; EC 2.7.7.6]
P40081_15915: DNA-directed RNA polymerase subunit omega [K03060; EC 2.7.7.6]
P40081_00580: DNA-directed RNA polymerase subunit delta [K03048]

The pathway described above: RNA polymerase - Paenibacillus sp. FSL P4-0081
KEGG pathway paen03020
Class: Genetic Information Processing > Transcription
